Cell Envelope Biosynthesis in an organism or community that the file does not name
Subsystem of PS_utrecht_gapfilled_RCH2-Succinate (NJPBioInfoProjects/bf768_final_project_psimiae_database), a genome-scale metabolic model of an organism or community that the file does not name. It holds 3 reactions and 4 genes.
The model file names no subsystems; reactions are grouped by the subsystem or pathway that their identifiers have in BiGG, VMH, KEGG or MetaCyc, so a group may be only a fragment of its pathway.

1. acyl-[acyl-carrier-protein] synthetase  (n-C16:1) (rxn08017_c0), EC 6.2.1.20
   ATP + ACP + hexadecenoate => PPi + AMP + 2 H+ + Hexadecenoyl-ACP  (cytosol)
   Genes: PS417_24515 and PS417_21435 and PS417_02105 and PS417_02110

2. laurate-[acyl-carrier-protein] ligase (rxn08020_c0), EC 6.2.1.20
   ATP + ddca + ACP => PPi + AMP + H+ + Dodecanoyl-ACP  (cytosol)
   Genes: PS417_24515 and PS417_21435 and PS417_02105 and PS417_02110

3. acyl-[acyl-carrier-protein] synthetase  (n-C14:1) (rxn08015_c0), EC 6.2.1.20
   ATP + ACP + tetradecenoate => PPi + AMP + 2 H+ + Tetradecenoyl-ACP  (cytosol)
   Genes: PS417_24515 and PS417_21435 and PS417_02105 and PS417_02110